Reactions with no subsystem in Komagataella phaffii GS115 (part 105 of 122)
Subsystem of modelPP_BGL (edkerk/pcSecYeastSpecies), a genome-scale metabolic model of Komagataella phaffii GS115. It holds 18080 reactions and 849 genes.

- PAS_chr1-1_0150_misfolding → PAS_chr1-1_0150_subunit in the cytoplasm. PAS_chr1-1_0150 Misfolding, no gene assigned.
- 738 H2O + 738 ATP + PAS_chr1-1_0150_subunit → 738 H+ + 738 Phosphate + 27 L-Glutamine + 36 L-Glutamate + 738 ADP + 13 L-Methionine + 46 L-Serine + 14 L-Alanine + 35 L-Aspartate + 16 Glycine + 53 L-Asparagine + 16 L-Arginine + 3 L-Tryptophan + 26 L-Phenylalanine + 41 L-Lysine + 19 L-Tyrosine + 29 L-Threonine + 5 L-Cysteine + 80 L-Leucine + 12 L-Histidine + 36 L-Valine + 22 L-Proline + 40 L-Isoleucine in the cytoplasm. r_PAS_chr1-1_0150_subunit_degradation, no gene assigned.
- PAS_chr1-1_0180_peptide → PAS_chr1-1_0180_folding in the cytoplasm. PAS_chr1-1_0180 folding into c, no gene assigned.
- PAS_chr1-1_0180_folding → PAS_chr1-1_0180_misfolding in the cytoplasm. PAS_chr1-1_0180 Misfolding, no gene assigned.
- PAS_chr1-1_0180_misfolding → PAS_chr1-1_0180_subunit in the cytoplasm. PAS_chr1-1_0180 Misfolding, no gene assigned.
- 247 H2O + 247 ATP + PAS_chr1-1_0180_subunit → 247 H+ + 247 Phosphate + 7 L-Glutamine + 15 L-Glutamate + 247 ADP + 4 L-Methionine + 9 L-Serine + 9 L-Alanine + 11 L-Aspartate + 14 Glycine + 7 L-Asparagine + 10 L-Arginine + 6 L-Tryptophan + 7 L-Phenylalanine + 11 L-Lysine + 5 L-Tyrosine + 12 L-Threonine + L-Cysteine + 29 L-Leucine + 5 L-Histidine + 15 L-Valine + 6 L-Proline + 8 L-Isoleucine in the cytoplasm. r_PAS_chr1-1_0180_subunit_degradation, no gene assigned.
- PAS_chr1-1_0181_peptide → PAS_chr1-1_0181_folding in the cytoplasm. PAS_chr1-1_0181 folding into c, no gene assigned.
- PAS_chr1-1_0181_folding → PAS_chr1-1_0181_misfolding in the cytoplasm. PAS_chr1-1_0181 Misfolding, no gene assigned.
- PAS_chr1-1_0181_misfolding → PAS_chr1-1_0181_subunit in the cytoplasm. PAS_chr1-1_0181 Misfolding, no gene assigned.
- 1173 H2O + 1173 ATP + PAS_chr1-1_0181_subunit → 1173 H+ + 1173 Phosphate + 21 L-Glutamine + 68 L-Glutamate + 1173 ADP + 4 L-Methionine + 80 L-Serine + 74 L-Alanine + 70 L-Aspartate + 43 Glycine + 46 L-Asparagine + 24 L-Arginine + 19 L-Tryptophan + 39 L-Phenylalanine + 61 L-Lysine + 35 L-Tyrosine + 47 L-Threonine + 5 L-Cysteine + 85 L-Leucine + 18 L-Histidine + 86 L-Valine + 35 L-Proline + 44 L-Isoleucine in the cytoplasm. r_PAS_chr1-1_0181_subunit_degradation, no gene assigned.
- PAS_chr1-1_0237_peptide → PAS_chr1-1_0237_translocate_1 in the cytoplasm. PAS_chr1-1_0237 signal peptide recognition, no gene assigned.
- PAS_chr1-1_0237_translocate_1 → PAS_chr1-1_0237_translocate_2 in the cytoplasm. PAS_chr1-1_0237 signal peptide recognition, no gene assigned.
- 2 H2O + 2 GTP + PAS_chr1-1_0237_translocate_2 → H+ + 2 Phosphate + 2 GDP + PAS_chr1-1_0237_translocate_3 in the cytoplasm. Biding of PAS_chr1-1_0237-SRPC-SRC to the translocator SEC61C SRCPC and SRC dissociation, no gene assigned.
- 2 H2O + 2 GTP + PAS_chr1-1_0237_translocate_2 → H+ + 2 Phosphate + 2 GDP + PAS_chr1-1_0237_translocate_3 in the cytoplasm. Biding of PAS_chr1-1_0237-SRPC-SRC to the translocator SEC61C alternative SRCPC and SRC dissociation, no gene assigned.
- PAS_chr1-1_0294_peptide → PAS_chr1-1_0294_folding in the cytoplasm. PAS_chr1-1_0294 folding into c, no gene assigned.
- PAS_chr1-1_0294_folding → PAS_chr1-1_0294_misfolding in the cytoplasm. PAS_chr1-1_0294 Misfolding, no gene assigned.
- PAS_chr1-1_0294_misfolding → PAS_chr1-1_0294_subunit in the cytoplasm. PAS_chr1-1_0294 Misfolding, no gene assigned.
- 1567 H2O + 1567 ATP + PAS_chr1-1_0294_subunit → 1567 H+ + 1567 Phosphate + 61 L-Glutamine + 80 L-Glutamate + 1567 ADP + 14 L-Methionine + 81 L-Serine + 86 L-Alanine + 78 L-Aspartate + 61 Glycine + 53 L-Asparagine + 57 L-Arginine + 19 L-Tryptophan + 55 L-Phenylalanine + 82 L-Lysine + 41 L-Tyrosine + 72 L-Threonine + 13 L-Cysteine + 121 L-Leucine + 27 L-Histidine + 85 L-Valine + 42 L-Proline + 79 L-Isoleucine in the cytoplasm. r_PAS_chr1-1_0294_subunit_degradation, no gene assigned.
- PAS_chr1-1_0367_peptide → PAS_chr1-1_0367_folding in the cytoplasm. PAS_chr1-1_0367 folding into c, no gene assigned.
- PAS_chr1-1_0367_folding → PAS_chr1-1_0367_misfolding in the cytoplasm. PAS_chr1-1_0367 Misfolding, no gene assigned.
- PAS_chr1-1_0367_misfolding → PAS_chr1-1_0367_subunit in the cytoplasm. PAS_chr1-1_0367 Misfolding, no gene assigned.
- 456 H2O + 456 ATP + PAS_chr1-1_0367_subunit → 456 H+ + 456 Phosphate + 18 L-Glutamine + 22 L-Glutamate + 456 ADP + 9 L-Methionine + 33 L-Serine + 15 L-Alanine + 18 L-Aspartate + 26 Glycine + 18 L-Asparagine + 10 L-Arginine + L-Tryptophan + 18 L-Phenylalanine + 31 L-Lysine + 10 L-Tyrosine + 23 L-Threonine + 4 L-Cysteine + 33 L-Leucine + 4 L-Histidine + 20 L-Valine + 23 L-Proline + 16 L-Isoleucine in the cytoplasm. r_PAS_chr1-1_0367_subunit_degradation, no gene assigned.
- PAS_chr1-1_0437_peptide → PAS_chr1-1_0437_translocate_1 in the cytoplasm. PAS_chr1-1_0437_Post_translation_PSTA_sec_RAC_complex, no gene assigned.
- H2O + ATP + PAS_chr1-1_0437_translocate_1 → H+ + Phosphate + ADP + PAS_chr1-1_0437_translocate_2 in the cytoplasm. PAS_chr1-1_0437_Post_translation_PSTA_sec_Ssa1_Ydj1_Snl1_complex, no gene assigned.
- PAS_chr1-1_0437_translocate_2 → PAS_chr1-1_0437_translocate_3 in the cytoplasm. PAS_chr1-1_0437_Post_translation_PSTA_sec_SEC61SEC63C_complex, no gene assigned.
- PAS_chr1-1_0491_peptide → PAS_chr1-1_0491_translocate_1 in the cytoplasm. PAS_chr1-1_0491_Post_translation_PSTA_sec_RAC_complex, no gene assigned.
- H2O + ATP + PAS_chr1-1_0491_translocate_1 → H+ + Phosphate + ADP + PAS_chr1-1_0491_translocate_2 in the cytoplasm. PAS_chr1-1_0491_Post_translation_PSTA_sec_Ssa1_Ydj1_Snl1_complex, no gene assigned.
- PAS_chr1-1_0491_translocate_2 → PAS_chr1-1_0491_translocate_3 in the cytoplasm. PAS_chr1-1_0491_Post_translation_PSTA_sec_SEC61SEC63C_complex, no gene assigned.
- Dolichyl phosphate D-mannose + PAS_chr1-1_0491 → Dolichyl phosphate + PAS_chr1-1_0491_OG_M1 in the endoplasmic reticulum. PAS_chr1-1_0491_OG_EROG_Pmt2p_Pmt5p_Pmt1p_Pmt6p_Pmt4p_complex ER O-glycosylation, no gene assigned.
- 3 ATP + 3 H2O + PAS_chr1-1_0491_OG_M1 → 3 ADP + 3 Phosphate + 3 H+ + PAS_chr1-1_0491_OG_M1_misf in the endoplasmic reticulum. PAS chr1-1 0491 OG M1 ERAD misfold sec Kar2p complex, no gene assigned.
- PAS_chr1-1_0491_OG_M1_misf → PAS_chr1-1_0491_OG_M1_misf_G1 in the endoplasmic reticulum. PAS chr1-1 0491 OG M1 ERAD2B, no gene assigned.
- PAS_chr1-1_0491_OG_M1_misf_G1 → PAS_chr1-1_0491_OG_M1_misf_G2 in the endoplasmic reticulum. PAS_chr1-1_0491_OG_M1_ER no real function3, no gene assigned.
- PAS_chr1-1_0491_OG_M1_misf_G2 → PAS_chr1-1_0491_OG_M1_misf_G3 in the endoplasmic reticulum. PAS_chr1-1_0491_OG_M1_ER no real function4, no gene assigned.
- PAS_chr1-1_0491_OG_M1_misf_G3 → PAS_chr1-1_0491_OG_M1_misf_G4 in the endoplasmic reticulum. PAS chr1-1 0491 OG M1 GPImisfoldII, no gene assigned.
- PAS_chr1-1_0491_OG_M1_misf_G4 → PAS_chr1-1_0491_OG_M1_misf_G5 in the endoplasmic reticulum. PAS chr1-1 0491 OG M1 sec Ubc6p Ubc7p Hrd1p Hrd3p Der1p complex, no gene assigned.
- PAS_chr1-1_0491_OG_M1_misf_G4 → PAS_chr1-1_0491_OG_M1_misf_G5 in the endoplasmic reticulum. PAS chr1-1 0491 OG M1 ERADM2 sec Ubc6p Ubc7p Doa10p complex, no gene assigned.
- PAS_chr1-1_0491_OG_M1_misf → PAS_chr1-1_0491_OG_M1_misf2 in the endoplasmic reticulum. PAS chr1-1 0491 OG M1 cycle accumulation, no gene assigned.
- 30 ATP + 30 H2O + PAS_chr1-1_0491_OG_M1_misf2 → 30 ADP + 30 Phosphate + 30 H+ + PAS_chr1-1_0491_OG_M1_misfolding_acc in the endoplasmic reticulum. PAS chr1-1 0491 OG M1 cycle accumulation sec acc kar2p complex, no gene assigned.
- H2O + GTP + PAS_chr1-1_0491_OG_M1 → Phosphate + H+ + GDP + PAS_chr1-1_0491_OG_M1_COP_coated in the endoplasmic reticulum. PAS_chr1-1_0491_OG_M1_COPII_TransM_ERGL1B_sec_Sec12p_Sar1p_Sec23p_Sec24p_Bet1p_Bos1p_complex Pre budding complex forming for soluble proteins, no gene assigned.
- H2O + GTP + PAS_chr1-1_0491_OG_M1 → Phosphate + H+ + GDP + PAS_chr1-1_0491_OG_M1_COP_coated in the endoplasmic reticulum. PAS_chr1-1_0491_OG_M1_COPII_TransM_ERGL1B_sec_Sec12p_Sar1p_Shl23p_Lst1p_Bet1p_Bos1p_complex Pre budding complex forming for soluble proteins, no gene assigned.
- PAS_chr1-3_0053_peptide → PAS_chr1-3_0053_folding in the cytoplasm. PAS_chr1-3_0053 folding into c, no gene assigned.
- PAS_chr1-3_0053_folding → PAS_chr1-3_0053_misfolding in the cytoplasm. PAS_chr1-3_0053 Misfolding, no gene assigned.
- PAS_chr1-3_0053_misfolding → PAS_chr1-3_0053_subunit in the cytoplasm. PAS_chr1-3_0053 Misfolding, no gene assigned.
- 466 H2O + 466 ATP + PAS_chr1-3_0053_subunit → 466 H+ + 466 Phosphate + 11 L-Glutamine + 27 L-Glutamate + 466 ADP + 8 L-Methionine + 30 L-Serine + 23 L-Alanine + 23 L-Aspartate + 15 Glycine + 18 L-Asparagine + 26 L-Arginine + 7 L-Tryptophan + 16 L-Phenylalanine + 28 L-Lysine + 13 L-Tyrosine + 12 L-Threonine + 16 L-Cysteine + 36 L-Leucine + 9 L-Histidine + 19 L-Valine + 12 L-Proline + 11 L-Isoleucine in the cytoplasm. r_PAS_chr1-3_0053_subunit_degradation, no gene assigned.
- PAS_chr1-3_0057_peptide → PAS_chr1-3_0057_folding in the cytoplasm. PAS_chr1-3_0057 folding into c, no gene assigned.
- PAS_chr1-3_0057_folding → PAS_chr1-3_0057_misfolding in the cytoplasm. PAS_chr1-3_0057 Misfolding, no gene assigned.
- PAS_chr1-3_0057_misfolding → PAS_chr1-3_0057_subunit in the cytoplasm. PAS_chr1-3_0057 Misfolding, no gene assigned.
- 375 H2O + 375 ATP + PAS_chr1-3_0057_subunit → 375 H+ + 375 Phosphate + 9 L-Glutamine + 17 L-Glutamate + 375 ADP + 2 L-Methionine + 26 L-Serine + 24 L-Alanine + 21 L-Aspartate + 23 Glycine + 12 L-Asparagine + 10 L-Arginine + 15 L-Tryptophan + 7 L-Phenylalanine + 20 L-Lysine + 6 L-Tyrosine + 11 L-Threonine + 5 L-Cysteine + 18 L-Leucine + 9 L-Histidine + 25 L-Valine + 10 L-Proline + 20 L-Isoleucine in the cytoplasm. r_PAS_chr1-3_0057_subunit_degradation, no gene assigned.
- PAS_chr1-3_0080_peptide → PAS_chr1-3_0080_translocate_1 in the cytoplasm. PAS_chr1-3_0080_Post_translation_PSTA_sec_RAC_complex, no gene assigned.
- H2O + ATP + PAS_chr1-3_0080_translocate_1 → H+ + Phosphate + ADP + PAS_chr1-3_0080_translocate_2 in the cytoplasm. PAS_chr1-3_0080_Post_translation_PSTA_sec_Ssa1_Ydj1_Snl1_complex, no gene assigned.
- PAS_chr1-3_0080_translocate_2 → PAS_chr1-3_0080_translocate_3 in the cytoplasm. PAS_chr1-3_0080_Post_translation_PSTA_sec_SEC61SEC63C_complex, no gene assigned.
- PAS_chr1-3_0091_peptide → PAS_chr1-3_0091_translocate_1 in the cytoplasm. PAS_chr1-3_0091_Post_translation_PSTA_sec_RAC_complex, no gene assigned.
- H2O + ATP + PAS_chr1-3_0091_translocate_1 → H+ + Phosphate + ADP + PAS_chr1-3_0091_translocate_2 in the cytoplasm. PAS_chr1-3_0091_Post_translation_PSTA_sec_Ssa1_Ydj1_Snl1_complex, no gene assigned.
- PAS_chr1-3_0091_translocate_2 → PAS_chr1-3_0091_translocate_3 in the cytoplasm. PAS_chr1-3_0091_Post_translation_PSTA_sec_SEC61SEC63C_complex, no gene assigned.
- 2 (Glc)3(GlcNAc)2(Man)9(PP-Dol)1 + PAS_chr1-3_0091 → 2 Dolichyl phosphate + PAS_chr1-3_0091_G3M9 in the endoplasmic reticulum. PAS_chr1-3_0091_ERNG_NG_OSTC_complex ER N-glycosylation, no gene assigned.
- 2 H2O + PAS_chr1-3_0091_G3M9 → 2 D-Glucose + PAS_chr1-3_0091_G2M9 in the endoplasmic reticulum. PAS_chr1-3_0091_ERNG_FLI_NG_Cwh41p_complex ER Glycan trimming I, no gene assigned.
- 2 H2O + PAS_chr1-3_0091_G2M9 → 2 D-Glucose + PAS_chr1-3_0091_G1M9 in the endoplasmic reticulum. PAS_chr1-3_0091_ERNG_FLII_NG_Rot2p_complex ER Glycan trimming II, no gene assigned.
- 2 H2O + PAS_chr1-3_0091_G1M9 → 2 D-Glucose + PAS_chr1-3_0091_M9 in the endoplasmic reticulum. PAS_chr1-3_0091_ERNG_FLIII_NG_Rot2p_complex ER Glycan trimming III, no gene assigned.
- 2 H2O + PAS_chr1-3_0091_M9 → 2 D-Mannose + PAS_chr1-3_0091_M8 in the endoplasmic reticulum. PAS_chr1-3_0091_ERNG_FLIV_NG_Mns1p_complex ER demanosylation I, no gene assigned.
- H2O + GTP + PAS_chr1-3_0091_M8 → Phosphate + H+ + GDP + PAS_chr1-3_0091_M8_COP_coated in the endoplasmic reticulum. PAS_chr1-3_0091_M8_s_COPII_normal_ERGL1A_sec_Sec12p_Sar1p_Sec23p_Sec24p_Erv29p_Bet1p_Bos1p_complex Pre budding complex forming for soluble proteins, no gene assigned.
- H2O + GTP + PAS_chr1-3_0091_M8 → Phosphate + H+ + GDP + PAS_chr1-3_0091_M8_COP_coated in the endoplasmic reticulum. PAS_chr1-3_0091_M8_s_COPII_normal_ERGL1A_sec_Sec12p_Sar1p_Shl23p_Lst1p_Erv29p_Bet1p_Bos1p_complex Pre budding complex forming for soluble proteins, no gene assigned.
- 6 ATP + 6 H2O + PAS_chr1-3_0091_M9 → 6 ADP + 6 Phosphate + 6 H+ + PAS_chr1-3_0091_M9_misf in the endoplasmic reticulum. PAS chr1-3 0091 M9 ERAD misfold sec Kar2p complex, no gene assigned.
- PAS_chr1-3_0091_M9_misf → PAS_chr1-3_0091_M9_misf_G1 in the endoplasmic reticulum. PAS chr1-3 0091 M9 ERAD2B, no gene assigned.
- 2 H2O + PAS_chr1-3_0091_M9_misf_G1 → 2 D-Mannose + PAS_chr1-3_0091_M9_misf_G2 in the endoplasmic reticulum. PAS_chr1-3_0091_M9_ER demanosylation_s_ERAD3A_sec_Mns1p_complex, no gene assigned.
- 2 H2O + PAS_chr1-3_0091_M9_misf_G2 → 2 D-Mannose + PAS_chr1-3_0091_M9_misf_G3 in the endoplasmic reticulum. PAS_chr1-3_0091_M9_ERNG_FL_NG_Htm1p_Pdi1P complex ER demanosylation, no gene assigned.
- PAS_chr1-3_0091_M9_misf_G3 → PAS_chr1-3_0091_M9_misf_G4 in the endoplasmic reticulum. PAS chr1-3 0091 M9 GPImisfoldII, no gene assigned.
- PAS_chr1-3_0091_M9_misf_G4 → PAS_chr1-3_0091_M9_misf_G5 in the endoplasmic reticulum. PAS_chr1-3_0091_M9_Survaliancecplx formation of misfoled protein_Yos9p_Hrd3p_Hrd1p_Usa1p_Der1p, no gene assigned.
- PAS_chr1-3_0091_M9_misf → PAS_chr1-3_0091_M9_misf2 in the endoplasmic reticulum. PAS chr1-3 0091 M9 cycle accumulation, no gene assigned.
- 60 ATP + 60 H2O + PAS_chr1-3_0091_M9_misf2 → 60 ADP + 60 Phosphate + 60 H+ + PAS_chr1-3_0091_M9_misfolding_acc in the endoplasmic reticulum. PAS chr1-3 0091 M9 cycle accumulation sec acc kar2p complex, no gene assigned.
- PAS_chr1-3_0140_peptide → PAS_chr1-3_0140_folding in the cytoplasm. PAS_chr1-3_0140 folding into c, no gene assigned.
- PAS_chr1-3_0140_folding → PAS_chr1-3_0140_misfolding in the cytoplasm. PAS_chr1-3_0140 Misfolding, no gene assigned.
- PAS_chr1-3_0140_misfolding → PAS_chr1-3_0140_subunit in the cytoplasm. PAS_chr1-3_0140 Misfolding, no gene assigned.
- 197 H2O + 197 ATP + PAS_chr1-3_0140_subunit → 197 H+ + 197 Phosphate + 9 L-Glutamine + 13 L-Glutamate + 197 ADP + 5 L-Methionine + 6 L-Serine + 7 L-Alanine + 11 L-Aspartate + 5 Glycine + 5 L-Asparagine + 8 L-Arginine + L-Tryptophan + 5 L-Phenylalanine + 15 L-Lysine + 9 L-Tyrosine + 5 L-Threonine + 2 L-Cysteine + 21 L-Leucine + 3 L-Histidine + 10 L-Valine + 13 L-Isoleucine in the cytoplasm. r_PAS_chr1-3_0140_subunit_degradation, no gene assigned.
- PAS_chr1-3_0161_peptide → PAS_chr1-3_0161_translocate_1 in the cytoplasm. PAS_chr1-3_0161_Post_translation_PSTB_sec_Sgt2_Get4_Get5_complex, no gene assigned.
- H2O + ATP + PAS_chr1-3_0161_translocate_1 → H+ + Phosphate + ADP + PAS_chr1-3_0161_translocate_2 in the cytoplasm. PAS_chr1-3_0161_Post_translation_PSTB_sec_Get3_complex, no gene assigned.
- PAS_chr1-3_0202_peptide → PAS_chr1-3_0202_translocate_1 in the cytoplasm. PAS_chr1-3_0202_Post_translation_PSTA_sec_RAC_complex, no gene assigned.
- H2O + ATP + PAS_chr1-3_0202_translocate_1 → H+ + Phosphate + ADP + PAS_chr1-3_0202_translocate_2 in the cytoplasm. PAS_chr1-3_0202_Post_translation_PSTA_sec_Ssa1_Ydj1_Snl1_complex, no gene assigned.
- PAS_chr1-3_0202_translocate_2 → PAS_chr1-3_0202_translocate_3 in the cytoplasm. PAS_chr1-3_0202_Post_translation_PSTA_sec_SEC61SEC63C_complex, no gene assigned.
- Dolichyl phosphate D-mannose + PAS_chr1-3_0202 → Dolichyl phosphate + PAS_chr1-3_0202_OG_M1 in the endoplasmic reticulum. PAS_chr1-3_0202_OG_EROG_Pmt2p_Pmt5p_Pmt1p_Pmt6p_Pmt4p_complex ER O-glycosylation, no gene assigned.
- 12 ATP + 12 H2O + PAS_chr1-3_0202_OG_M1 → 12 ADP + 12 Phosphate + 12 H+ + PAS_chr1-3_0202_OG_M1_misf in the endoplasmic reticulum. PAS chr1-3 0202 OG M1 ERAD misfold sec Kar2p complex, no gene assigned.
- PAS_chr1-3_0202_OG_M1_misf → PAS_chr1-3_0202_OG_M1_misf_G1 in the endoplasmic reticulum. PAS chr1-3 0202 OG M1 ERAD2B, no gene assigned.
- PAS_chr1-3_0202_OG_M1_misf_G1 → PAS_chr1-3_0202_OG_M1_misf_G2 in the endoplasmic reticulum. PAS_chr1-3_0202_OG_M1_ER no real function3, no gene assigned.
- PAS_chr1-3_0202_OG_M1_misf_G2 → PAS_chr1-3_0202_OG_M1_misf_G3 in the endoplasmic reticulum. PAS_chr1-3_0202_OG_M1_ER no real function4, no gene assigned.
- PAS_chr1-3_0202_OG_M1_misf_G3 → PAS_chr1-3_0202_OG_M1_misf_G4 in the endoplasmic reticulum. PAS chr1-3 0202 OG M1 GPImisfoldII, no gene assigned.
- PAS_chr1-3_0202_OG_M1_misf_G4 → PAS_chr1-3_0202_OG_M1_misf_G5 in the endoplasmic reticulum. PAS chr1-3 0202 OG M1 sec Ubc6p Ubc7p Hrd1p Hrd3p Der1p complex, no gene assigned.
- PAS_chr1-3_0202_OG_M1_misf_G4 → PAS_chr1-3_0202_OG_M1_misf_G5 in the endoplasmic reticulum. PAS chr1-3 0202 OG M1 ERADM2 sec Ubc6p Ubc7p Doa10p complex, no gene assigned.
- PAS_chr1-3_0202_OG_M1_misf → PAS_chr1-3_0202_OG_M1_misf2 in the endoplasmic reticulum. PAS chr1-3 0202 OG M1 cycle accumulation, no gene assigned.
- 120 ATP + 120 H2O + PAS_chr1-3_0202_OG_M1_misf2 → 120 ADP + 120 Phosphate + 120 H+ + PAS_chr1-3_0202_OG_M1_misfolding_acc in the endoplasmic reticulum. PAS chr1-3 0202 OG M1 cycle accumulation sec acc kar2p complex, no gene assigned.
- H2O + GTP + PAS_chr1-3_0202_OG_M1 → Phosphate + H+ + GDP + PAS_chr1-3_0202_OG_M1_COP_coated in the endoplasmic reticulum. PAS_chr1-3_0202_OG_M1_COPII_TransM_ERGL1B_sec_Sec12p_Sar1p_Sec23p_Sec24p_Bet1p_Bos1p_complex Pre budding complex forming for soluble proteins, no gene assigned.
- H2O + GTP + PAS_chr1-3_0202_OG_M1 → Phosphate + H+ + GDP + PAS_chr1-3_0202_OG_M1_COP_coated in the endoplasmic reticulum. PAS_chr1-3_0202_OG_M1_COPII_TransM_ERGL1B_sec_Sec12p_Sar1p_Shl23p_Lst1p_Bet1p_Bos1p_complex Pre budding complex forming for soluble proteins, no gene assigned.
- PAS_chr1-3_0209_peptide → PAS_chr1-3_0209_translocate_1 in the cytoplasm. PAS_chr1-3_0209_Post_translation_PSTB_sec_Sgt2_Get4_Get5_complex, no gene assigned.
- H2O + ATP + PAS_chr1-3_0209_translocate_1 → H+ + Phosphate + ADP + PAS_chr1-3_0209_translocate_2 in the cytoplasm. PAS_chr1-3_0209_Post_translation_PSTB_sec_Get3_complex, no gene assigned.
- PAS_chr1-3_0236_peptide → PAS_chr1-3_0236_translocate_1 in the cytoplasm. PAS_chr1-3_0236_Post_translation_PSTA_sec_RAC_complex, no gene assigned.
- H2O + ATP + PAS_chr1-3_0236_translocate_1 → H+ + Phosphate + ADP + PAS_chr1-3_0236_translocate_2 in the cytoplasm. PAS_chr1-3_0236_Post_translation_PSTA_sec_Ssa1_Ydj1_Snl1_complex, no gene assigned.
- PAS_chr1-3_0236_translocate_2 → PAS_chr1-3_0236_translocate_3 in the cytoplasm. PAS_chr1-3_0236_Post_translation_PSTA_sec_SEC61SEC63C_complex, no gene assigned.
- (Glc)3(GlcNAc)2(Man)9(PP-Dol)1 + PAS_chr1-3_0236 → Dolichyl phosphate + PAS_chr1-3_0236_G3M9 in the endoplasmic reticulum. PAS_chr1-3_0236_ERNG_NG_OSTC_complex ER N-glycosylation, no gene assigned.
- H2O + PAS_chr1-3_0236_G3M9 → D-Glucose + PAS_chr1-3_0236_G2M9 in the endoplasmic reticulum. PAS_chr1-3_0236_ERNG_FLI_NG_Cwh41p_complex ER Glycan trimming I, no gene assigned.
- H2O + PAS_chr1-3_0236_G2M9 → D-Glucose + PAS_chr1-3_0236_G1M9 in the endoplasmic reticulum. PAS_chr1-3_0236_ERNG_FLII_NG_Rot2p_complex ER Glycan trimming II, no gene assigned.
- H2O + PAS_chr1-3_0236_G1M9 → D-Glucose + PAS_chr1-3_0236_M9 in the endoplasmic reticulum. PAS_chr1-3_0236_ERNG_FLIII_NG_Rot2p_complex ER Glycan trimming III, no gene assigned.
- H2O + PAS_chr1-3_0236_M9 → D-Mannose + PAS_chr1-3_0236_M8 in the endoplasmic reticulum. PAS_chr1-3_0236_ERNG_FLIV_NG_Mns1p_complex ER demanosylation I, no gene assigned.
- H2O + GTP + PAS_chr1-3_0236_M8 → Phosphate + H+ + GDP + PAS_chr1-3_0236_M8_COP_coated in the endoplasmic reticulum. PAS_chr1-3_0236_M8_COPII_TransM_ERGL1B_sec_Sec12p_Sar1p_Sec23p_Sec24p_Bet1p_Bos1p_complex Pre budding complex forming for soluble proteins, no gene assigned.
- H2O + GTP + PAS_chr1-3_0236_M8 → Phosphate + H+ + GDP + PAS_chr1-3_0236_M8_COP_coated in the endoplasmic reticulum. PAS_chr1-3_0236_M8_COPII_TransM_ERGL1B_sec_Sec12p_Sar1p_Shl23p_Lst1p_Bet1p_Bos1p_complex Pre budding complex forming for soluble proteins, no gene assigned.
- 5 ATP + 5 H2O + PAS_chr1-3_0236_M9 → 5 ADP + 5 Phosphate + 5 H+ + PAS_chr1-3_0236_M9_misf in the endoplasmic reticulum. PAS chr1-3 0236 M9 ERAD misfold sec Kar2p complex, no gene assigned.
- PAS_chr1-3_0236_M9_misf → PAS_chr1-3_0236_M9_misf_G1 in the endoplasmic reticulum. PAS chr1-3 0236 M9 ERAD2B, no gene assigned.
- H2O + PAS_chr1-3_0236_M9_misf_G1 → D-Mannose + PAS_chr1-3_0236_M9_misf_G2 in the endoplasmic reticulum. PAS_chr1-3_0236_M9_ER demanosylation_s_ERAD3A_sec_Mns1p_complex, no gene assigned.
- H2O + PAS_chr1-3_0236_M9_misf_G2 → D-Mannose + PAS_chr1-3_0236_M9_misf_G3 in the endoplasmic reticulum. PAS_chr1-3_0236_M9_ERNG_FL_NG_Htm1p_Pdi1P complex ER demanosylation, no gene assigned.
- PAS_chr1-3_0236_M9_misf_G3 → PAS_chr1-3_0236_M9_misf_G4 in the endoplasmic reticulum. PAS chr1-3 0236 M9 GPImisfoldII, no gene assigned.
- PAS_chr1-3_0236_M9_misf_G4 → PAS_chr1-3_0236_M9_misf_G5 in the endoplasmic reticulum. PAS chr1-3 0236 M9 sec Ubc6p Ubc7p Hrd1p Hrd3p Der1p complex, no gene assigned.
- PAS_chr1-3_0236_M9_misf_G4 → PAS_chr1-3_0236_M9_misf_G5 in the endoplasmic reticulum. PAS chr1-3 0236 M9 ERADM2 sec Ubc6p Ubc7p Doa10p complex, no gene assigned.
- PAS_chr1-3_0236_M9_misf → PAS_chr1-3_0236_M9_misf2 in the endoplasmic reticulum. PAS chr1-3 0236 M9 cycle accumulation, no gene assigned.
- 50 ATP + 50 H2O + PAS_chr1-3_0236_M9_misf2 → 50 ADP + 50 Phosphate + 50 H+ + PAS_chr1-3_0236_M9_misfolding_acc in the endoplasmic reticulum. PAS chr1-3 0236 M9 cycle accumulation sec acc kar2p complex, no gene assigned.
- PAS_chr1-4_0010_peptide → PAS_chr1-4_0010_folding in the cytoplasm. PAS_chr1-4_0010 folding into c, no gene assigned.
- PAS_chr1-4_0010_folding → PAS_chr1-4_0010_misfolding in the cytoplasm. PAS_chr1-4_0010 Misfolding, no gene assigned.
- PAS_chr1-4_0010_misfolding → PAS_chr1-4_0010_subunit in the cytoplasm. PAS_chr1-4_0010 Misfolding, no gene assigned.
- 871 H2O + 871 ATP + PAS_chr1-4_0010_subunit → 871 H+ + 871 Phosphate + 27 L-Glutamine + 50 L-Glutamate + 871 ADP + 15 L-Methionine + 56 L-Serine + 38 L-Alanine + 40 L-Aspartate + 15 Glycine + 34 L-Asparagine + 31 L-Arginine + 3 L-Tryptophan + 23 L-Phenylalanine + 43 L-Lysine + 20 L-Tyrosine + 35 L-Threonine + 9 L-Cysteine + 84 L-Leucine + 8 L-Histidine + 51 L-Valine + 31 L-Proline + 58 L-Isoleucine in the cytoplasm. r_PAS_chr1-4_0010_subunit_degradation, no gene assigned.
- PAS_chr1-4_0034_peptide → PAS_chr1-4_0034_folding in the cytoplasm. PAS_chr1-4_0034 folding into c, no gene assigned.
- PAS_chr1-4_0034_folding → PAS_chr1-4_0034_misfolding in the cytoplasm. PAS_chr1-4_0034 Misfolding, no gene assigned.
- PAS_chr1-4_0034_misfolding → PAS_chr1-4_0034_subunit in the cytoplasm. PAS_chr1-4_0034 Misfolding, no gene assigned.
- 403 H2O + 403 ATP + PAS_chr1-4_0034_subunit → 403 H+ + 403 Phosphate + 12 L-Glutamine + 25 L-Glutamate + 403 ADP + 9 L-Methionine + 21 L-Serine + 12 L-Alanine + 16 L-Aspartate + 14 Glycine + 17 L-Asparagine + 16 L-Arginine + 3 L-Tryptophan + 17 L-Phenylalanine + 16 L-Lysine + 15 L-Tyrosine + 11 L-Threonine + 5 L-Cysteine + 28 L-Leucine + 9 L-Histidine + 20 L-Valine + 19 L-Proline + 26 L-Isoleucine in the cytoplasm. r_PAS_chr1-4_0034_subunit_degradation, no gene assigned.
- PAS_chr1-4_0037_peptide → PAS_chr1-4_0037_translocate_1 in the cytoplasm. PAS_chr1-4_0037_Post_translation_PSTA_sec_RAC_complex, no gene assigned.
- H2O + ATP + PAS_chr1-4_0037_translocate_1 → H+ + Phosphate + ADP + PAS_chr1-4_0037_translocate_2 in the cytoplasm. PAS_chr1-4_0037_Post_translation_PSTA_sec_Ssa1_Ydj1_Snl1_complex, no gene assigned.
- PAS_chr1-4_0037_translocate_2 → PAS_chr1-4_0037_translocate_3 in the cytoplasm. PAS_chr1-4_0037_Post_translation_PSTA_sec_SEC61SEC63C_complex, no gene assigned.
- (Glc)3(GlcNAc)2(Man)9(PP-Dol)1 + PAS_chr1-4_0037 → Dolichyl phosphate + PAS_chr1-4_0037_G3M9 in the endoplasmic reticulum. PAS_chr1-4_0037_ERNG_NG_OSTC_complex ER N-glycosylation, no gene assigned.
- H2O + PAS_chr1-4_0037_G3M9 → D-Glucose + PAS_chr1-4_0037_G2M9 in the endoplasmic reticulum. PAS_chr1-4_0037_ERNG_FLI_NG_Cwh41p_complex ER Glycan trimming I, no gene assigned.
- H2O + PAS_chr1-4_0037_G2M9 → D-Glucose + PAS_chr1-4_0037_G1M9 in the endoplasmic reticulum. PAS_chr1-4_0037_ERNG_FLII_NG_Rot2p_complex ER Glycan trimming II, no gene assigned.
- H2O + PAS_chr1-4_0037_G1M9 → D-Glucose + PAS_chr1-4_0037_M9 in the endoplasmic reticulum. PAS_chr1-4_0037_ERNG_FLIII_NG_Rot2p_complex ER Glycan trimming III, no gene assigned.
- H2O + PAS_chr1-4_0037_M9 → D-Mannose + PAS_chr1-4_0037_M8 in the endoplasmic reticulum. PAS_chr1-4_0037_ERNG_FLIV_NG_Mns1p_complex ER demanosylation I, no gene assigned.
- H2O + GTP + PAS_chr1-4_0037_M8 → Phosphate + H+ + GDP + PAS_chr1-4_0037_M8_COP_coated in the endoplasmic reticulum. PAS_chr1-4_0037_M8_COPII_TransM_ERGL1B_sec_Sec12p_Sar1p_Sec23p_Sec24p_Bet1p_Bos1p_complex Pre budding complex forming for soluble proteins, no gene assigned.
- H2O + GTP + PAS_chr1-4_0037_M8 → Phosphate + H+ + GDP + PAS_chr1-4_0037_M8_COP_coated in the endoplasmic reticulum. PAS_chr1-4_0037_M8_COPII_TransM_ERGL1B_sec_Sec12p_Sar1p_Shl23p_Lst1p_Bet1p_Bos1p_complex Pre budding complex forming for soluble proteins, no gene assigned.
- 17 ATP + 17 H2O + PAS_chr1-4_0037_M9 → 17 ADP + 17 Phosphate + 17 H+ + PAS_chr1-4_0037_M9_misf in the endoplasmic reticulum. PAS chr1-4 0037 M9 ERAD misfold sec Kar2p complex, no gene assigned.
- PAS_chr1-4_0037_M9_misf → PAS_chr1-4_0037_M9_misf_G1 in the endoplasmic reticulum. PAS chr1-4 0037 M9 ERAD2B, no gene assigned.
- H2O + PAS_chr1-4_0037_M9_misf_G1 → D-Mannose + PAS_chr1-4_0037_M9_misf_G2 in the endoplasmic reticulum. PAS_chr1-4_0037_M9_ER demanosylation_s_ERAD3A_sec_Mns1p_complex, no gene assigned.
- H2O + PAS_chr1-4_0037_M9_misf_G2 → D-Mannose + PAS_chr1-4_0037_M9_misf_G3 in the endoplasmic reticulum. PAS_chr1-4_0037_M9_ERNG_FL_NG_Htm1p_Pdi1P complex ER demanosylation, no gene assigned.
- PAS_chr1-4_0037_M9_misf_G3 → PAS_chr1-4_0037_M9_misf_G4 in the endoplasmic reticulum. PAS chr1-4 0037 M9 GPImisfoldII, no gene assigned.
- PAS_chr1-4_0037_M9_misf_G4 → PAS_chr1-4_0037_M9_misf_G5 in the endoplasmic reticulum. PAS chr1-4 0037 M9 sec Ubc6p Ubc7p Hrd1p Hrd3p Der1p complex, no gene assigned.
- PAS_chr1-4_0037_M9_misf_G4 → PAS_chr1-4_0037_M9_misf_G5 in the endoplasmic reticulum. PAS chr1-4 0037 M9 ERADM2 sec Ubc6p Ubc7p Doa10p complex, no gene assigned.
- PAS_chr1-4_0037_M9_misf → PAS_chr1-4_0037_M9_misf2 in the endoplasmic reticulum. PAS chr1-4 0037 M9 cycle accumulation, no gene assigned.
- 170 ATP + 170 H2O + PAS_chr1-4_0037_M9_misf2 → 170 ADP + 170 Phosphate + 170 H+ + PAS_chr1-4_0037_M9_misfolding_acc in the endoplasmic reticulum. PAS chr1-4 0037 M9 cycle accumulation sec acc kar2p complex, no gene assigned.
- PAS_chr1-4_0113_peptide → PAS_chr1-4_0113_folding in the cytoplasm. PAS_chr1-4_0113 folding into c, no gene assigned.
- PAS_chr1-4_0113_folding → PAS_chr1-4_0113_misfolding in the cytoplasm. PAS_chr1-4_0113 Misfolding, no gene assigned.
- PAS_chr1-4_0113_misfolding → PAS_chr1-4_0113_subunit in the cytoplasm. PAS_chr1-4_0113 Misfolding, no gene assigned.
- 456 H2O + 456 ATP + PAS_chr1-4_0113_subunit → 456 H+ + 456 Phosphate + 17 L-Glutamine + 26 L-Glutamate + 456 ADP + 13 L-Methionine + 43 L-Serine + 39 L-Alanine + 22 L-Aspartate + 36 Glycine + 19 L-Asparagine + 5 L-Arginine + 7 L-Phenylalanine + 29 L-Lysine + 9 L-Tyrosine + 14 L-Threonine + L-Cysteine + 30 L-Leucine + 2 L-Histidine + 15 L-Valine + 13 L-Proline + 12 L-Isoleucine in the cytoplasm. r_PAS_chr1-4_0113_subunit_degradation, no gene assigned.
- PAS_chr1-4_0134_peptide → PAS_chr1-4_0134_folding in the cytoplasm. PAS_chr1-4_0134 folding into c, no gene assigned.
- PAS_chr1-4_0134_folding → PAS_chr1-4_0134_misfolding in the cytoplasm. PAS_chr1-4_0134 Misfolding, no gene assigned.
- PAS_chr1-4_0134_misfolding → PAS_chr1-4_0134_subunit in the cytoplasm. PAS_chr1-4_0134 Misfolding, no gene assigned.
- 737 H2O + 737 ATP + PAS_chr1-4_0134_subunit → 737 H+ + 737 Phosphate + 29 L-Glutamine + 38 L-Glutamate + 737 ADP + 7 L-Methionine + 45 L-Serine + 34 L-Alanine + 42 L-Aspartate + 19 Glycine + 34 L-Asparagine + 32 L-Arginine + 4 L-Tryptophan + 18 L-Phenylalanine + 46 L-Lysine + 24 L-Tyrosine + 22 L-Threonine + 2 L-Cysteine + 63 L-Leucine + 17 L-Histidine + 36 L-Valine + 16 L-Proline + 40 L-Isoleucine in the cytoplasm. r_PAS_chr1-4_0134_subunit_degradation, no gene assigned.
- PAS_chr1-4_0158_peptide → PAS_chr1-4_0158_folding in the cytoplasm. PAS_chr1-4_0158 folding into c, no gene assigned.
- PAS_chr1-4_0158_folding → PAS_chr1-4_0158_misfolding in the cytoplasm. PAS_chr1-4_0158 Misfolding, no gene assigned.
- PAS_chr1-4_0158_misfolding → PAS_chr1-4_0158_subunit in the cytoplasm. PAS_chr1-4_0158 Misfolding, no gene assigned.
- 282 H2O + 282 ATP + PAS_chr1-4_0158_subunit → 282 H+ + 282 Phosphate + 6 L-Glutamine + 33 L-Glutamate + 282 ADP + 2 L-Methionine + 16 L-Serine + 15 L-Alanine + 26 L-Aspartate + 9 Glycine + 7 L-Asparagine + 7 L-Arginine + 2 L-Tryptophan + 13 L-Phenylalanine + 27 L-Lysine + 3 L-Tyrosine + 9 L-Threonine + 16 L-Leucine + 3 L-Histidine + 10 L-Valine + 8 L-Proline + 6 L-Isoleucine in the cytoplasm. r_PAS_chr1-4_0158_subunit_degradation, no gene assigned.
- PAS_chr1-4_0210_peptide → PAS_chr1-4_0210_folding in the cytoplasm. PAS_chr1-4_0210 folding into c, no gene assigned.
- PAS_chr1-4_0210_folding → PAS_chr1-4_0210_misfolding in the cytoplasm. PAS_chr1-4_0210 Misfolding, no gene assigned.
- PAS_chr1-4_0210_misfolding → PAS_chr1-4_0210_subunit in the cytoplasm. PAS_chr1-4_0210 Misfolding, no gene assigned.
- 812 H2O + 812 ATP + PAS_chr1-4_0210_subunit → 812 H+ + 812 Phosphate + 19 L-Glutamine + 48 L-Glutamate + 812 ADP + 6 L-Methionine + 55 L-Serine + 32 L-Alanine + 41 L-Aspartate + 24 Glycine + 37 L-Asparagine + 33 L-Arginine + L-Tryptophan + 18 L-Phenylalanine + 65 L-Lysine + 28 L-Tyrosine + 33 L-Threonine + 2 L-Cysteine + 87 L-Leucine + 9 L-Histidine + 29 L-Valine + 20 L-Proline + 39 L-Isoleucine in the cytoplasm. r_PAS_chr1-4_0210_subunit_degradation, no gene assigned.
- PAS_chr1-4_0231_peptide → PAS_chr1-4_0231_folding in the cytoplasm. PAS_chr1-4_0231 folding into c, no gene assigned.
- PAS_chr1-4_0231_folding → PAS_chr1-4_0231_misfolding in the cytoplasm. PAS_chr1-4_0231 Misfolding, no gene assigned.
- PAS_chr1-4_0231_misfolding → PAS_chr1-4_0231_subunit in the cytoplasm. PAS_chr1-4_0231 Misfolding, no gene assigned.
- 1730 H2O + 1730 ATP + PAS_chr1-4_0231_subunit → 1730 H+ + 1730 Phosphate + 75 L-Glutamine + 56 L-Glutamate + 1730 ADP + 7 L-Methionine + 176 L-Serine + 119 L-Alanine + 58 L-Aspartate + 77 Glycine + 95 L-Asparagine + 48 L-Arginine + 20 L-Tryptophan + 50 L-Phenylalanine + 61 L-Lysine + 28 L-Tyrosine + 89 L-Threonine + 2 L-Cysteine + 114 L-Leucine + 20 L-Histidine + 68 L-Valine + 107 L-Proline + 62 L-Isoleucine in the cytoplasm. r_PAS_chr1-4_0231_subunit_degradation, no gene assigned.
- PAS_chr1-4_0317_peptide → PAS_chr1-4_0317_folding in the cytoplasm. PAS_chr1-4_0317 folding into c, no gene assigned.
- PAS_chr1-4_0317_folding → PAS_chr1-4_0317_misfolding in the cytoplasm. PAS_chr1-4_0317 Misfolding, no gene assigned.
- PAS_chr1-4_0317_misfolding → PAS_chr1-4_0317_subunit in the cytoplasm. PAS_chr1-4_0317 Misfolding, no gene assigned.
- 247 H2O + 247 ATP + PAS_chr1-4_0317_subunit → 247 H+ + 247 Phosphate + 9 L-Glutamine + 14 L-Glutamate + 247 ADP + 3 L-Methionine + 14 L-Serine + 10 L-Alanine + 15 L-Aspartate + 9 Glycine + 11 L-Asparagine + 6 L-Arginine + 10 L-Phenylalanine + 13 L-Lysine + 6 L-Tyrosine + 10 L-Threonine + L-Cysteine + 17 L-Leucine + 2 L-Histidine + 22 L-Valine + 6 L-Proline + 13 L-Isoleucine in the cytoplasm. r_PAS_chr1-4_0317_subunit_degradation, no gene assigned.
- PAS_chr1-4_0334_peptide → PAS_chr1-4_0334_folding in the cytoplasm. PAS_chr1-4_0334 folding into c, no gene assigned.
- PAS_chr1-4_0334_folding → PAS_chr1-4_0334_misfolding in the cytoplasm. PAS_chr1-4_0334 Misfolding, no gene assigned.
- PAS_chr1-4_0334_misfolding → PAS_chr1-4_0334_subunit in the cytoplasm. PAS_chr1-4_0334 Misfolding, no gene assigned.
- 994 H2O + 994 ATP + PAS_chr1-4_0334_subunit → 994 H+ + 994 Phosphate + 34 L-Glutamine + 52 L-Glutamate + 994 ADP + 12 L-Methionine + 80 L-Serine + 21 L-Alanine + 42 L-Aspartate + 30 Glycine + 60 L-Asparagine + 25 L-Arginine + 3 L-Tryptophan + 33 L-Phenylalanine + 46 L-Lysine + 27 L-Tyrosine + 49 L-Threonine + 4 L-Cysteine + 108 L-Leucine + 12 L-Histidine + 47 L-Valine + 17 L-Proline + 64 L-Isoleucine in the cytoplasm. r_PAS_chr1-4_0334_subunit_degradation, no gene assigned.
- PAS_chr1-4_0432_peptide → PAS_chr1-4_0432_folding in the cytoplasm. PAS_chr1-4_0432 folding into c, no gene assigned.
- PAS_chr1-4_0432_folding → PAS_chr1-4_0432_misfolding in the cytoplasm. PAS_chr1-4_0432 Misfolding, no gene assigned.
- PAS_chr1-4_0432_misfolding → PAS_chr1-4_0432_subunit in the cytoplasm. PAS_chr1-4_0432 Misfolding, no gene assigned.
- 1991 H2O + 1991 ATP + PAS_chr1-4_0432_subunit → 1991 H+ + 1991 Phosphate + 68 L-Glutamine + 100 L-Glutamate + 1991 ADP + 29 L-Methionine + 149 L-Serine + 81 L-Alanine + 99 L-Aspartate + 65 Glycine + 74 L-Asparagine + 49 L-Arginine + 10 L-Tryptophan + 69 L-Phenylalanine + 100 L-Lysine + 34 L-Tyrosine + 97 L-Threonine + 23 L-Cysteine + 189 L-Leucine + 36 L-Histidine + 90 L-Valine + 54 L-Proline + 117 L-Isoleucine in the cytoplasm. r_PAS_chr1-4_0432_subunit_degradation, no gene assigned.
- PAS_chr1-4_0452_peptide → PAS_chr1-4_0452_folding in the cytoplasm. PAS_chr1-4_0452 folding into c, no gene assigned.
- PAS_chr1-4_0452_folding → PAS_chr1-4_0452_misfolding in the cytoplasm. PAS_chr1-4_0452 Misfolding, no gene assigned.
- PAS_chr1-4_0452_misfolding → PAS_chr1-4_0452_subunit in the cytoplasm. PAS_chr1-4_0452 Misfolding, no gene assigned.
- 1027 H2O + 1027 ATP + PAS_chr1-4_0452_subunit → 1027 H+ + 1027 Phosphate + 45 L-Glutamine + 83 L-Glutamate + 1027 ADP + 11 L-Methionine + 58 L-Serine + 40 L-Alanine + 58 L-Aspartate + 24 Glycine + 31 L-Asparagine + 32 L-Arginine + 7 L-Tryptophan + 49 L-Phenylalanine + 60 L-Lysine + 23 L-Tyrosine + 36 L-Threonine + 9 L-Cysteine + 86 L-Leucine + 13 L-Histidine + 44 L-Valine + 15 L-Proline + 67 L-Isoleucine in the cytoplasm. r_PAS_chr1-4_0452_subunit_degradation, no gene assigned.
- PAS_chr1-4_0546_peptide → PAS_chr1-4_0546_folding in the cytoplasm. PAS_chr1-4_0546 folding into c, no gene assigned.
- PAS_chr1-4_0546_folding → PAS_chr1-4_0546_misfolding in the cytoplasm. PAS_chr1-4_0546 Misfolding, no gene assigned.
- PAS_chr1-4_0546_misfolding → PAS_chr1-4_0546_subunit in the cytoplasm. PAS_chr1-4_0546 Misfolding, no gene assigned.
- 2152 H2O + 2152 ATP + PAS_chr1-4_0546_subunit → 2152 H+ + 2152 Phosphate + 81 L-Glutamine + 127 L-Glutamate + 2152 ADP + 17 L-Methionine + 101 L-Serine + 124 L-Alanine + 102 L-Aspartate + 75 Glycine + 101 L-Asparagine + 56 L-Arginine + 15 L-Tryptophan + 72 L-Phenylalanine + 109 L-Lysine + 69 L-Tyrosine + 75 L-Threonine + 18 L-Cysteine + 192 L-Leucine + 28 L-Histidine + 110 L-Valine + 62 L-Proline + 123 L-Isoleucine in the cytoplasm. r_PAS_chr1-4_0546_subunit_degradation, no gene assigned.
- PAS_chr1-4_0550_peptide → PAS_chr1-4_0550_folding in the cytoplasm. PAS_chr1-4_0550 folding into c, no gene assigned.
- PAS_chr1-4_0550_folding → PAS_chr1-4_0550_misfolding in the cytoplasm. PAS_chr1-4_0550 Misfolding, no gene assigned.
- PAS_chr1-4_0550_misfolding → PAS_chr1-4_0550_subunit in the cytoplasm. PAS_chr1-4_0550 Misfolding, no gene assigned.
- 644 H2O + 644 ATP + PAS_chr1-4_0550_subunit → 644 H+ + 644 Phosphate + 24 L-Glutamine + 32 L-Glutamate + 644 ADP + 9 L-Methionine + 36 L-Serine + 19 L-Alanine + 42 L-Aspartate + 20 Glycine + 36 L-Asparagine + 27 L-Arginine + 4 L-Tryptophan + 16 L-Phenylalanine + 42 L-Lysine + 10 L-Tyrosine + 35 L-Threonine + 2 L-Cysteine + 42 L-Leucine + 18 L-Histidine + 23 L-Valine + 30 L-Proline + 30 L-Isoleucine in the cytoplasm. r_PAS_chr1-4_0550_subunit_degradation, no gene assigned.
- PAS_chr1-4_0629_peptide → PAS_chr1-4_0629_translocate_1 in the cytoplasm. PAS_chr1-4_0629_Post_translation_PSTA_sec_RAC_complex, no gene assigned.
- H2O + ATP + PAS_chr1-4_0629_translocate_1 → H+ + Phosphate + ADP + PAS_chr1-4_0629_translocate_2 in the cytoplasm. PAS_chr1-4_0629_Post_translation_PSTA_sec_Ssa1_Ydj1_Snl1_complex, no gene assigned.
- PAS_chr1-4_0629_translocate_2 → PAS_chr1-4_0629_translocate_3 in the cytoplasm. PAS_chr1-4_0629_Post_translation_PSTA_sec_SEC61SEC63C_complex, no gene assigned.
- Dolichyl phosphate D-mannose + PAS_chr1-4_0629 → Dolichyl phosphate + PAS_chr1-4_0629_OG_M1 in the endoplasmic reticulum. PAS_chr1-4_0629_OG_EROG_Pmt2p_Pmt5p_Pmt1p_Pmt6p_Pmt4p_complex ER O-glycosylation, no gene assigned.
- 2 (Glc)3(GlcNAc)2(Man)9(PP-Dol)1 + PAS_chr1-4_0629_OG_M1 → 2 Dolichyl phosphate + PAS_chr1-4_0629_OG_M1_G3M9 in the endoplasmic reticulum. PAS_chr1-4_0629_OG_M1_ERNG_NG_OSTC_complex ER N-glycosylation, no gene assigned.
- 2 H2O + PAS_chr1-4_0629_OG_M1_G3M9 → 2 D-Glucose + PAS_chr1-4_0629_OG_M1_G2M9 in the endoplasmic reticulum. PAS_chr1-4_0629_OG_M1_ERNG_FLI_NG_Cwh41p_complex ER Glycan trimming I, no gene assigned.
- 2 H2O + PAS_chr1-4_0629_OG_M1_G2M9 → 2 D-Glucose + PAS_chr1-4_0629_OG_M1_G1M9 in the endoplasmic reticulum. PAS_chr1-4_0629_OG_M1_ERNG_FLII_NG_Rot2p_complex ER Glycan trimming II, no gene assigned.
- 2 H2O + PAS_chr1-4_0629_OG_M1_G1M9 → 2 D-Glucose + PAS_chr1-4_0629_OG_M1_M9 in the endoplasmic reticulum. PAS_chr1-4_0629_OG_M1_ERNG_FLIII_NG_Rot2p_complex ER Glycan trimming III, no gene assigned.
- 2 H2O + PAS_chr1-4_0629_OG_M1_M9 → 2 D-Mannose + PAS_chr1-4_0629_OG_M1_M8 in the endoplasmic reticulum. PAS_chr1-4_0629_OG_M1_ERNG_FLIV_NG_Mns1p_complex ER demanosylation I, no gene assigned.
- H2O + GTP + PAS_chr1-4_0629_OG_M1_M8 → Phosphate + H+ + GDP + PAS_chr1-4_0629_OG_M1_M8_COP_coated in the endoplasmic reticulum. PAS_chr1-4_0629_OG_M1_M8_COPII_TransM_ERGL1B_sec_Sec12p_Sar1p_Sec23p_Sec24p_Bet1p_Bos1p_complex Pre budding complex forming for soluble proteins, no gene assigned.